modelDecompSCT_new2 (opencobra/COBRA.papers): Blood group synthesis
Organism: Homo sapiens
42 reactions and 13 genes.

1. UDP-GlcNac:Betagal Beta-1, 3-N-Acetylglucosaminyltransferase 5 (B3GNT51g)
   Galactosyl Glucosyl Ceramide [hs] + Uridine-5'-Diphosphate-N-Acetyl-Alpha-D-Glucosamine → Proton + Uridine Diphosphate + Lactotriaosylceramide [hs]
   Genes: B3GNT5

2. Beta Galactosyltransferase (B3GALTg)
   Uridine-5'-Diphosphate-D-Galactose + Lactotriaosylceramide [hs] → Proton + Uridine Diphosphate + D-Glucosylceramide [hs]

3. Galactoside 2-Alpha-L-Fucosyltransferase 1 (FUT12g), EC 2.4.1.69
   D-Glucosylceramide [hs] + Guanosine-5'-Diphosphate-L-Fucose → Proton + Type Ih Glycolipid [hs] + Guanosine-5'-Diphosphate
   Genes: FUT1

4. Abo Blood Group (Transferase A, Alpha 1-3-N-Acetylgalactosaminyltransferase (ABO1g)
   Type Ih Glycolipid [hs] + Uridine-5'-Diphosphate-N-Acetyl-D-Galactosamine → Proton + Uridine Diphosphate + Type Ia Glycolipid [hs]
   Genes: ABO

5. Fucosyltransferase 3 (Galactoside 3 (4)-L-Fucosyltransferase, Lewis Blood Group Included) 1 (FUT33g)
   Type Ia Glycolipid [hs] + Guanosine-5'-Diphosphate-L-Fucose → Proton + Guanosine-5'-Diphosphate + (Gal)2 (GalNac)1 (Glc)1 (GlcNac)1 (LFuc)2 (Cer)1 [hs]
   Genes: FUT3

6. Fucosyltransferase 3 (Galactoside 3 (4)-L-Fucosyltransferase, Lewis Blood Group Included) 1 (FUT34g)
   Type Ih Glycolipid [hs] + Guanosine-5'-Diphosphate-L-Fucose → Proton + Guanosine-5'-Diphosphate + Leb Glycolipid [hs]
   Genes: FUT3

7. 3-Galactosyl-N-Acetylglucosaminide 4-Alpha-L-Fucosyltransferase (HMR_8271)
   Type Ih Glycolipid [hs] + Guanosine-5'-Diphosphate-L-Fucose → Guanosine-5'-Diphosphate + Lea Glycolipid [hs]
   Genes: FUT5 or FUT6 or FUT3

8. St3 Beta-Galactoside Alpha-2, 3-Sialyltransferase 3 (ST3GAL31g)
   D-Glucosylceramide [hs] + Cytidine-5'-Monophosphate-N-Acetyl-Beta-Neuraminate → Proton + Cytidine 5'-Monophosphate + (Gal)3 (Glc)1 (GlcNac)1 (Cer)1 [hs]
   Genes: ST3GAL3 or ST3GAL3 or ST3GAL3 or ST3GAL3 or ST3GAL3 or ST3GAL3 or ST3GAL3 or ST3GAL3 or ST3GAL3 or ST3GAL3 or ST3GAL3

9. Fucosyltransferase 3 (Galactoside 3 (4)-L-Fucosyltransferase, Lewis Blood Group Included) 1 (FUT32g)
   Guanosine-5'-Diphosphate-L-Fucose + (Gal)3 (Glc)1 (GlcNac)1 (Cer)1 [hs] → Proton + Guanosine-5'-Diphosphate + Iv3-A-Neu5Ac,Iii4-A-Fuc-Lc4Cer [hs]
   Genes: FUT3

10. UDP-GlcNac:Betagal Beta-1, 3-N-Acetylglucosaminyltransferase 3, Golgi Apparatus (B3GNT310g)
   Uridine-5'-Diphosphate-D-Galactose + Lactotriaosylceramide [hs] → Proton + Uridine Diphosphate + Lactoneotetraosylceramide [hs]
   Genes: B3GNT3

11. UDP-GlcNac:Betagal Beta-1, 3-N-Acetylglucosaminyltransferase 1 (B3GNT11g)
   Uridine-5'-Diphosphate-N-Acetyl-Alpha-D-Glucosamine + Lactoneotetraosylceramide [hs] → Proton + Uridine Diphosphate + N-Acetyl-D-Glucosaminyl-1,3-Beta-D-Galactosyl-1,4-N-Acetyl-Beta-D-Glucosaminyl-1,3-Beta-D-Galactosyl-1,4-Beta-D-Glucosylceramide [hs]
   Genes: B3GNT2

12. UDP-GlcNac:Betagal Beta-1, 3-N-Acetylglucosaminyltransferase 3, Golgi Apparatus (B3GNT312g)
   Uridine-5'-Diphosphate-D-Galactose + N-Acetyl-D-Glucosaminyl-1,3-Beta-D-Galactosyl-1,4-N-Acetyl-Beta-D-Glucosaminyl-1,3-Beta-D-Galactosyl-1,4-Beta-D-Glucosylceramide [hs] → Proton + Uridine Diphosphate + Nlc6Cer [hs]
   Genes: B3GNT3

13. UDP-GlcNac:Betagal Beta-1, 3-N-Acetylglucosaminyltransferase 1 (B3GNT12g)
   Uridine-5'-Diphosphate-N-Acetyl-Alpha-D-Glucosamine + Nlc6Cer [hs] → Proton + Uridine Diphosphate + Nlc7Cer [hs]
   Genes: B3GNT2 or B3GNT2

14. UDP-GlcNac:Betagal Beta-1, 3-N-Acetylglucosaminyltransferase 3, Golgi Apparatus (B3GNT315g)
   Uridine-5'-Diphosphate-D-Galactose + Nlc7Cer [hs] → Proton + Uridine Diphosphate + Nlc8Cer [hs]
   Genes: B3GNT3

15. Alpha- (1, 3)-Fucosyltransferase (FUT99g)
   Nlc8Cer [hs] + Guanosine-5'-Diphosphate-L-Fucose → Proton + Guanosine-5'-Diphosphate + (Gal)4 (Glc)1 (GlcNac)3 (LFuc)1 (Cer)1 [hs]
   Genes: FUT9

16. Galactoside 2-Alpha-L-Fucosyltransferase 1 (FUT16g)
   Nlc6Cer [hs] + Guanosine-5'-Diphosphate-L-Fucose → Proton + Vi2Fuc-Nlc6 [hs] + Guanosine-5'-Diphosphate
   Genes: FUT1

17. Abo Blood Group (Transferase A, Alpha 1-3-N-Acetylgalactosaminyltransferase (ABO6g)
   Uridine-5'-Diphosphate-N-Acetyl-D-Galactosamine + Vi2Fuc-Nlc6 [hs] → Proton + Uridine Diphosphate + (Gal)3 (GalNac)1 (Glc)1 (GlcNac)2 (LFuc)1 (Cer)1 [hs]
   Genes: ABO

18. UDP-GlcNac:Betagal Beta-1, 3-N-Acetylglucosaminyltransferase 3, Golgi Apparatus (B3GNT313g)
   Uridine-5'-Diphosphate-D-Galactose + (Gal)3 (GalNac)1 (Glc)1 (GlcNac)2 (LFuc)1 (Cer)1 [hs] → Proton + Uridine Diphosphate + (Gal)4 (GalNac)1 (Glc)1 (GlcNac)2 (LFuc)1 (Cer)1 [hs]
   Genes: B3GNT3

19. Galactoside 2-Alpha-L-Fucosyltransferase 1 (FUT17g)
   (Gal)4 (GalNac)1 (Glc)1 (GlcNac)2 (LFuc)1 (Cer)1 [hs] + Guanosine-5'-Diphosphate-L-Fucose → Proton + (Gal)4 (GalNac)1 (Glc)1 (GlcNac)2 (LFuc)2 (Cer)1 [hs] + Guanosine-5'-Diphosphate
   Genes: FUT1

20. Abo Blood Group (Transferase A, Alpha 1-3-N-Acetylgalactosaminyltransferase (ABO7g)
   Uridine-5'-Diphosphate-N-Acetyl-D-Galactosamine + (Gal)4 (GalNac)1 (Glc)1 (GlcNac)2 (LFuc)2 (Cer)1 [hs] → Proton + Uridine Diphosphate + Type Iiiab [hs]
   Genes: ABO

21. Abo Blood Group (Transferase A, Alpha 1-3-N-Acetylgalactosaminyltransferase (ABO8g)
   Uridine-5'-Diphosphate-D-Galactose + Vi2Fuc-Nlc6 [hs] → Proton + Uridine Diphosphate + (Gal)4 (Glc)1 (GlcNac)2 (LFuc)1 (Cer)1 [hs]
   Genes: ABO

22. Alpha- (1, 3)-Fucosyltransferase (FUT94g)
   Vi2Fuc-Nlc6 [hs] + Guanosine-5'-Diphosphate-L-Fucose → Proton + Guanosine-5'-Diphosphate + (Gal)3 (Glc)1 (GlcNac)2 (LFuc)2 (Cer)1 [hs]
   Genes: FUT9

23. Alpha- (1, 3)-Fucosyltransferase (FUT95g)
   Guanosine-5'-Diphosphate-L-Fucose + (Gal)3 (Glc)1 (GlcNac)2 (LFuc)2 (Cer)1 [hs] → Proton + Guanosine-5'-Diphosphate + (Gal)3 (Glc)1 (GlcNac)2 (LFuc)3 (Cer)1 [hs]
   Genes: FUT9

24. Alpha- (1, 3)-Fucosyltransferase (FUT96g)
   Nlc6Cer [hs] + Guanosine-5'-Diphosphate-L-Fucose → Proton + Guanosine-5'-Diphosphate + V3Fuc-Nlc6Cer [hs]
   Genes: FUT9

25. Alpha- (1, 3)-Fucosyltransferase (FUT97g)
   Guanosine-5'-Diphosphate-L-Fucose + V3Fuc-Nlc6Cer [hs] → Proton + Guanosine-5'-Diphosphate + V3Fuc,Iii3Fuc-Nlc6Cer [hs]
   Genes: FUT9

26. Alpha- (1, 3)-Fucosyltransferase (FUT98g)
   Nlc6Cer [hs] + Guanosine-5'-Diphosphate-L-Fucose → Proton + Guanosine-5'-Diphosphate + Iii3Fuc-Nlc6Cer [hs]
   Genes: FUT9

27. N-Acetyllactosaminide Beta-1, 6-N-Acetylglucosaminyl-Transferase (GCNTg)
   Uridine-5'-Diphosphate-N-Acetyl-Alpha-D-Glucosamine + Nlc6Cer [hs] → Proton + Uridine Diphosphate + (Gal)3 (Glc)1 (Glcnac)3 (Cer)1 [hs]
   Genes: GCNT2

28. UDP-GlcNac:Betagal Beta-1, 3-N-Acetylglucosaminyltransferase 3, Golgi Apparatus (B3GNT314g)
   Uridine-5'-Diphosphate-D-Galactose + (Gal)3 (Glc)1 (Glcnac)3 (Cer)1 [hs] → Proton + Uridine Diphosphate + I-Antigen [hs]
   Genes: B3GNT3

29. Galactoside 2-Alpha-L-Fucosyltransferase 1 (FUT18g)
   I-Antigen [hs] + 2 Guanosine-5'-Diphosphate-L-Fucose → 2 Proton + (Gal)4 (Glc)1 (GlcNac)3 (LFuc)2 (Cer)1 [hs] + 2 Guanosine-5'-Diphosphate
   Genes: FUT1

30. Abo Blood Group (Transferase A, Alpha 1-3-N-Acetylgalactosaminyltransferase (ABO9g)
   2 Uridine-5'-Diphosphate-D-Galactose + (Gal)4 (Glc)1 (GlcNac)3 (LFuc)2 (Cer)1 [hs] → 2 Proton + 2 Uridine Diphosphate + (Gal)6 (Glc)1 (GlcNac)3 (LFuc)2 (Cer)1 [hs]
   Genes: ABO

31. Type 2 Lactosamine Alpha-2, 3-Sialyltransferase (ST3GAL62g)
   Nlc6Cer [hs] + Cytidine-5'-Monophosphate-N-Acetyl-Beta-Neuraminate → Proton + Vi3Neuac-Nlc6Cer [hs] + Cytidine 5'-Monophosphate
   Genes: ST3GAL6

32. Galactoside 2-Alpha-L-Fucosyltransferase 1 (FUT14g)
   Lactoneotetraosylceramide [hs] + Guanosine-5'-Diphosphate-L-Fucose → Proton + Type Iih Glycolipid [hs] + Guanosine-5'-Diphosphate
   Genes: FUT1

33. Abo Blood Group (Transferase A, Alpha 1-3-N-Acetylgalactosaminyltransferase (ABO3g)
   Uridine-5'-Diphosphate-D-Galactose + Type Iih Glycolipid [hs] → Proton + Uridine Diphosphate + (Gal)3 (Glc)1 (GlcNac)1 (LFuc)1 (Cer)1 [hs]
   Genes: ABO

34. Alpha- (1, 3)-Fucosyltransferase (FUT93g)
   Type Iih Glycolipid [hs] + Guanosine-5'-Diphosphate-L-Fucose → Proton + Guanosine-5'-Diphosphate + Ley Glycolipid [hs]
   Genes: FUT9

35. HMR 8287 (HMR_8287)
   Type Iih Glycolipid [hs] + Guanosine-5'-Diphosphate-L-Fucose → Guanosine-5'-Diphosphate + Lea Glycolipid [hs]
   Genes: FUT9

36. Alpha- (1, 3)-Fucosyltransferase (FUT91g)
   Lactoneotetraosylceramide [hs] + Guanosine-5'-Diphosphate-L-Fucose → Proton + Guanosine-5'-Diphosphate + Lacto-N-Fucopentaosyl Iii Ceramide [hs]
   Genes: FUT9

37. Type 2 Lactosamine Alpha-2, 3-Sialyltransferase (ST3GAL61g), EC 2.4.99.10
   Lactoneotetraosylceramide [hs] + Cytidine-5'-Monophosphate-N-Acetyl-Beta-Neuraminate → Proton + Cytidine 5'-Monophosphate + Alpha-N-Acetylneuraminyl-2,3-Beta-D-Galactosyl-1,4-N-Acetyl-Beta-D-Glucosaminyl-1,3-Beta-D-Galactosyl-1,4-D-Glucosylceramide [hs]
   Genes: ST3GAL6

38. Alpha- (1, 3)-Fucosyltransferase (FUT92g)
   Guanosine-5'-Diphosphate-L-Fucose + Alpha-N-Acetylneuraminyl-2,3-Beta-D-Galactosyl-1,4-N-Acetyl-Beta-D-Glucosaminyl-1,3-Beta-D-Galactosyl-1,4-D-Glucosylceramide [hs] → Proton + Guanosine-5'-Diphosphate + Iv3-A-Neuac,Iii3-A-Fuc-Nlc4Cer [hs]
   Genes: FUT9

39. Alpha-2, 8-Sialyltransferase 8E (ST8SIA56g)
   Cytidine-5'-Monophosphate-N-Acetyl-Beta-Neuraminate + Alpha-N-Acetylneuraminyl-2,3-Beta-D-Galactosyl-1,4-N-Acetyl-Beta-D-Glucosaminyl-1,3-Beta-D-Galactosyl-1,4-D-Glucosylceramide [hs] → Proton + 3',8'-LD1 [hs] + Cytidine 5'-Monophosphate
   Genes: ST8SIA5

40. Galactoside 2-Alpha-L-Fucosyltransferase 1 (FUT15g)
   (Gal)3 (GalNac)1 (Glc)1 (GlcNac)1 (LFuc)1 (Cer)1 [hs] + Guanosine-5'-Diphosphate-L-Fucose → Proton + Type Iiih Glycolipid [hs] + Guanosine-5'-Diphosphate
   Genes: FUT1

41. Abo Blood Group (Transferase A, Alpha 1-3-N-Acetylgalactosaminyltransferase (ABO5g)
   Uridine-5'-Diphosphate-N-Acetyl-D-Galactosamine + Type Iiih Glycolipid [hs] → Proton + Uridine Diphosphate + Type Iiia Glycolipid [hs]
   Genes: ABO

42. Fucosyltransferase 3 (Galactoside 3 (4)-L-Fucosyltransferase, Lewis Blood Group Included) 1 (FUT35g)
   Gal-Alpha1->3(Fuc-Alpha1->2)Gal-Beta1->3GlcNac-Beta1->3LacCer [hs] + Guanosine-5'-Diphosphate-L-Fucose → Proton + Guanosine-5'-Diphosphate + (Gal)3 (Glc)1 (GlcNac)1 (LFuc)2 (Cer)1 [hs]
   Genes: FUT3